Lactobacillus_kullabergensis_Biut2GF (mSoraya/microbial_interactions): Transport
Organism: Lactobacillus kullabergensis
86 reactions and 67 genes.
The model file names no subsystems; reactions are grouped by the subsystem or pathway that their identifiers have in BiGG, VMH, KEGG or MetaCyc, so a group may be only a fragment of its pathway.

1. 2  hydroxymethyl phenol transport inout via proton symport (2HXMPt6)
   H+ [extracellular space] + 2 Hydroxymethyl phenol [extracellular space] <=> H+ [cytosol] + 2 Hydroxymethyl phenol [cytosol]

2. 2 Phosphoglycolate transport inout via proton symport (2PGLYCt6)
   H+ [extracellular space] + 2-Phosphoglycolate [extracellular space] <=> 2-Phosphoglycolate [cytosol] + H+ [cytosol]

3. 4-hydroxy-L-threonine transport (4HTHRtex)
   4-Hydroxy-L-threonine [extracellular space] <=> 4-Hydroxy-L-threonine [periplasm]

4. L arabinitol transport via passive diffusion (ABTt_1)
   L Arabinitol [extracellular space] <=> L Arabinitol [cytosol]

5. Adenosine transport in via proton symport (ADNt2)
   Adenosine [extracellular space] + H+ [extracellular space] => Adenosine [cytosol] + H+ [cytosol]

6. L-alanine transport via ABC system (ALAabc)
   ATP [cytosol] + H2O [cytosol] + L-Alanine [extracellular space] => ADP [cytosol] + L-Alanine [cytosol] + H+ [cytosol] + Phosphate [cytosol]
   Genes: WP_034979008.1 and WP_045927446.1 and WP_045927447.1 and WP_045927448.1 and WP_045927449.1

7. Arbutin transport via PEPPyr PTS (ARBTpts)
   Phosphoenolpyruvate [cytosol] + Arbutin [extracellular space] => Arbutin 6-phosphate [cytosol] + Pyruvate [cytosol]
   Genes: WP_034977366.1 and WP_045927768.1 and WP_045927948.1

8. Butanesulfonate transport via ABC system (BUTSabc)
   ATP [cytosol] + H2O [cytosol] + Butanesulfonate [extracellular space] => ADP [cytosol] + H+ [cytosol] + Phosphate [cytosol] + Butanesulfonate [cytosol]

9. Calcium efflux  via ABC system (CA2abc1), EC 3.6.3, 3.6.3.8
   ATP [cytosol] + Calcium [cytosol] + H2O [cytosol] => ADP [cytosol] + H+ [cytosol] + Phosphate [cytosol] + Calcium [extracellular space]
   Genes: WP_045927700.1

10. Cadmium transport out via ABC system (CD2abc1), EC 3.6.3.46
   ATP [cytosol] + Cadmium [cytosol] + H2O [cytosol] => ADP [cytosol] + H+ [cytosol] + Phosphate [cytosol] + Cadmium [extracellular space]
   Genes: WP_045928841.1

11. Cadminum transport out via antiport (CD2t4)
   Cadmium [cytosol] + H+ [extracellular space] + Potassium [extracellular space] => H+ [cytosol] + Potassium [cytosol] + Cadmium [extracellular space]
   Genes: WP_045928424.1

12. Oligo-cellulose (6) transport via ABC system (CEL6abc)
   ATP [cytosol] + H2O [cytosol] + Cellulose (n=6 repeating units) [extracellular space] => ADP [cytosol] + H+ [cytosol] + Phosphate [cytosol] + Cellulose (n=6 repeating units) [cytosol]

13. Cellobiose transport via PEP:Pyr PTS (CELLBpts_1)
   Phosphoenolpyruvate [cytosol] + Cellobiose [extracellular space] => Pyruvate [periplasm] + 6pgg c [cytosol]
   Genes: WP_045928871.1 or (WP_045927689.1 and WP_045928827.1)

14. Choline transport via ABC system (CHLabc)
   ATP [cytosol] + H2O [cytosol] + Choline [extracellular space] => ADP [cytosol] + Choline [cytosol] + H+ [cytosol] + Phosphate [cytosol]
   Genes: (WP_045927483.1 and WP_045927484.1) or (WP_045927784.1 and WP_045927785.1 and WP_045927786.1 and WP_045928912.1)

15. Choline sulfate transport in via ABC system (CHOLSabc_1)
   ATP [cytosol] + H2O [cytosol] + Choline sulfate [extracellular space] => ADP [cytosol] + H+ [cytosol] + Phosphate [cytosol] + Choline sulfate [cytosol]
   Genes: WP_045927784.1 and WP_045927785.1 and WP_045927786.1 and WP_045928912.1

16. Citrulline reversible transport via proton symport (CITRt2r)
   H+ [extracellular space] + L-Citrulline [extracellular space] <=> L-Citrulline [cytosol] + H+ [cytosol]

17. Citrate transport in via Mn complex (CITt11)
   Citrate [extracellular space] + H+ [extracellular space] + Mn2+ [extracellular space] => Citrate [cytosol] + H+ [cytosol] + Mn2+ [cytosol]

18. Cobalt transport via ABC system (COabc)
   ATP [cytosol] + H2O [cytosol] + Co2+ [extracellular space] => ADP [cytosol] + Co2+ [cytosol] + H+ [cytosol] + Phosphate [cytosol]
   Genes: WP_045928444.1 and WP_045928445.1 and WP_045928446.1

19. COAt
   CoA [extracellular space] <=> CoA [cytosol]

20. L-carnitine transport via ABC system (CRNabc)
   ATP [cytosol] + H2O [cytosol] + L-Carnitine [extracellular space] => ADP [cytosol] + L-Carnitine [cytosol] + H+ [cytosol] + Phosphate [cytosol]
   Genes: (WP_045927483.1 and WP_045927484.1) or (WP_045927784.1 and WP_045927785.1 and WP_045927786.1 and WP_045928912.1)

21. Cytidine transport in via proton symport (CYTDt2)
   Cytidine [extracellular space] + H+ [extracellular space] => Cytidine [cytosol] + H+ [cytosol]

22. D-alanine transport via proton symport (DALAt2r)
   D-Alanine [extracellular space] + H+ [extracellular space] <=> D-Alanine [cytosol] + H+ [cytosol]
   Genes: WP_045927574.1

23. Dodecanoate transport via proton symport (DDCAt2pp)
   Dodecanoate (n-C12:0) [periplasm] + H+ [periplasm] => Dodecanoate (n-C12:0) [cytosol] + H+ [cytosol]

24. Dextrin transport in via proton symport (DEXTRINt2)
   H+ [extracellular space] + Dextrin [extracellular space] => H+ [cytosol] + Dextrin [cytosol]

25. Dipeptide transport via ABC system  cgly (DIPEPabc15)
   ATP [cytosol] + H2O [cytosol] + Cys-Gly [extracellular space] => ADP [cytosol] + Cys-Gly [cytosol] + H+ [cytosol] + Phosphate [cytosol]
   Genes: WP_034977189.1 and WP_045927705.1 and WP_045927706.1 and WP_045927707.1

26. D-serine transport via proton symport (DSERt2)
   H+ [extracellular space] + D-Serine [extracellular space] <=> H+ [cytosol] + D-Serine [cytosol]
   Genes: WP_045927574.1

27. DTMP transport inout via proton symport (DTMPt6)
   DTMP [extracellular space] + H+ [extracellular space] <=> DTMP [cytosol] + H+ [cytosol]

28. Iron (II) transport via ABC system (FE2abc)
   ATP [cytosol] + H2O [cytosol] + Fe2+ [extracellular space] => ADP [cytosol] + Fe2+ [cytosol] + H+ [cytosol] + Phosphate [cytosol]
   Genes: WP_045927480.1 or WP_045928120.1

29. Folate transport via proton simport (FOLt)
   H+ [extracellular space] + Folate [extracellular space] <=> H+ [cytosol] + Folate [cytosol]

30. D-fructose transport via PEP:Pyr PTS (FRUpts)
   Phosphoenolpyruvate [cytosol] + D-Fructose [extracellular space] => D-Fructose 1-phosphate [cytosol] + Pyruvate [cytosol]
   Genes: WP_045928628.1 or (WP_034977366.1 and WP_045927768.1 and WP_045928628.1) or (WP_034977366.1 and WP_045927571.1 and WP_045927768.1 and WP_045927936.1 and WP_045928512.1 and WP_081945388.1)

31. Fumarate reversible transport via symport (FUMt2r)
   Fumarate [extracellular space] + H+ [extracellular space] <=> Fumarate [cytosol] + H+ [cytosol]

32. D galactose transport in via proton symport (GALt2)
   D-Galactose [extracellular space] + H+ [extracellular space] => D-Galactose [cytosol] + H+ [cytosol]
   Genes: WP_045927930.1

33. D-glucosamine transport via PEP:Pyr PTS (GAMpts)
   Phosphoenolpyruvate [cytosol] + D-Glucosamine [extracellular space] => D-Glucosamine 6-phosphate [cytosol] + Pyruvate [cytosol]
   Genes: WP_034977366.1 and WP_045927768.1 and WP_045928482.1

34. Gamma butyrobetaine transport in via ABC system (GBBTNabc)
   ATP [cytosol] + H2O [cytosol] + Gamma-butyrobetaine [extracellular space] => ADP [cytosol] + Gamma-butyrobetaine [cytosol] + H+ [cytosol] + Phosphate [cytosol]
   Genes: WP_045927784.1 and WP_045927785.1 and WP_045927786.1 and WP_045928912.1

35. L-glutamine transport via ABC system (GLNabc), EC 3.6.3.21
   ATP [cytosol] + H2O [cytosol] + L-Glutamine [extracellular space] => ADP [cytosol] + L-Glutamine [cytosol] + H+ [cytosol] + Phosphate [cytosol]
   Genes: (WP_034977173.1 and WP_034977176.1 and WP_045927702.1 and WP_045928316.1) or (WP_045928476.1 and WP_045928477.1 and WP_045928478.1 and WP_045928479.1)

36. L-glutamate transport via ABC system (GLUabc), EC 3.6.3.21
   ATP [cytosol] + H2O [cytosol] + L-Glutamate [extracellular space] => ADP [cytosol] + L-Glutamate [cytosol] + H+ [cytosol] + Phosphate [cytosol]
   Genes: WP_045928619.1 and WP_045928620.1

37. Glycine betaine transport via ABC system (GLYBabc)
   ATP [cytosol] + H2O [cytosol] + Glycine betaine [extracellular space] => ADP [cytosol] + Glycine betaine [cytosol] + H+ [cytosol] + Phosphate [cytosol]
   Genes: (WP_045927483.1 and WP_045927484.1) or (WP_045927784.1 and WP_045927785.1 and WP_045927786.1 and WP_045928912.1)

38. Glycine betaine transport via proton symport, reversible (GLYBt2r)
   Glycine betaine [extracellular space] + H+ [extracellular space] <=> Glycine betaine [cytosol] + H+ [cytosol]

39. Glycerol transport via uniport (facilitated diffusion) (GLYCt1)
   Glycerol [extracellular space] => Glycerol [cytosol]
   Genes: WP_045928162.1

40. Hexadecanoate transport via proton symport (HDCAt2pp)
   H+ [periplasm] + Hexadecanoate (n-C16:0) [periplasm] => H+ [cytosol] + Hexadecanoate (n-C16:0) [cytosol]

41. L histidine reversible transport via proton symport (HISt2r)
   H+ [extracellular space] + L-Histidine [extracellular space] <=> H+ [cytosol] + L-Histidine [cytosol]

42. Hydroquinone transport inout via proton symport (HQNt6)
   H+ [extracellular space] + Hydroquinone [extracellular space] <=> H+ [cytosol] + Hydroquinone [cytosol]

43. Indoleacetaldehyde transport  extracellular (ID3ACALDt)
   Indole 3 acetaldehyde [cytosol] <=> Indole 3 acetaldehyde [extracellular space]

44. L-isoleucine transport via ABC system (ILEabc)
   ATP [cytosol] + H2O [cytosol] + L-Isoleucine [extracellular space] => ADP [cytosol] + H+ [cytosol] + L-Isoleucine [cytosol] + Phosphate [cytosol]
   Genes: WP_034979008.1 and WP_045927446.1 and WP_045927447.1 and WP_045927448.1 and WP_045927449.1

45. L isoleucine reversible transport via proton symport (ILEt2r)
   H+ [extracellular space] + L-Isoleucine [extracellular space] <=> H+ [cytosol] + L-Isoleucine [cytosol]
   Genes: WP_045928156.1

46. Lactose transport via PEP:Pyr PTS (LACpts)
   Phosphoenolpyruvate [cytosol] + Lactose [extracellular space] => Pyruvate [cytosol] + Lactose-6-phosphate [cytosol]

47. L-leucine transport via ABC system (LEUabc)
   ATP [cytosol] + H2O [cytosol] + L-Leucine [extracellular space] => ADP [cytosol] + H+ [cytosol] + L-Leucine [cytosol] + Phosphate [cytosol]
   Genes: WP_034979008.1 and WP_045927446.1 and WP_045927447.1 and WP_045927448.1 and WP_045927449.1

48. L leucine reversible transport via proton symport (LEUt2r)
   H+ [extracellular space] + L-Leucine [extracellular space] <=> H+ [cytosol] + L-Leucine [cytosol]
   Genes: WP_045928156.1

49. Maltose transport via ABC system (MALTabc), EC 3.6.3.19
   ATP [cytosol] + H2O [cytosol] + Maltose [extracellular space] => ADP [cytosol] + H+ [cytosol] + Maltose [cytosol] + Phosphate [cytosol]
   Genes: WP_045928744.1 and WP_045928745.1 and WP_045928746.1

50. MALTHPabc
   ATP [cytosol] + H2O [cytosol] + Maltoheptaose [extracellular space] => ADP [cytosol] + H+ [cytosol] + Maltoheptaose [cytosol] + Phosphate [cytosol]

51. D-mannose transport via PEP:Pyr PTS (MANpts)
   Phosphoenolpyruvate [cytosol] + D-Mannose [extracellular space] => D-Mannose 6-phosphate [cytosol] + Pyruvate [cytosol]
   Genes: WP_045928133.1 or (WP_034977366.1 and WP_034980067.1 and WP_045927768.1)

52. L-methionine transport via ABC system (METabc)
   ATP [cytosol] + H2O [cytosol] + L-Methionine [extracellular space] => ADP [cytosol] + H+ [cytosol] + L-Methionine [cytosol] + Phosphate [cytosol]
   Genes: WP_045927467.1 and WP_045928169.1 and WP_045928171.1

53. Magnesium transport via ABC system (MG2abc), EC 3.6.3.2
   ATP [cytosol] + H2O [cytosol] + Magnesium [extracellular space] => ADP [cytosol] + H+ [cytosol] + Magnesium [cytosol] + Phosphate [cytosol]
   Genes: WP_045927560.1

54. Mannitol transport via PEP:Pyr PTS (MNLpts)
   Phosphoenolpyruvate [cytosol] + D-Mannitol [extracellular space] => D-Mannitol 1-phosphate [cytosol] + Pyruvate [cytosol]

55. Nitrate transport in via proton symport (NO3t2)
   H+ [extracellular space] + Nitrate [extracellular space] => H+ [cytosol] + Nitrate [cytosol]

56. O-antigen unit (O5) translocase (OAO5t3pp)
   H+ [periplasm] + Undecaprenyl diphosphate galactose-rhamnose-mannose-abequose-acetyl [cytosol] => H+ [cytosol] + Undecaprenyl diphosphate galactose-rhamnose-mannose-abequose-acetyl [periplasm]

57. O-antigen unit (O5) translocase (OAO5t3ex)
   Undecaprenyl diphosphate galactose-rhamnose-mannose-abequose-acetyl [periplasm] => Undecaprenyl diphosphate galactose-rhamnose-mannose-abequose-acetyl [extracellular space]

58. Octadecanoate transport via proton symport (OCDCAt2pp)
   H+ [periplasm] + Octadecanoate (n-C18:0) [periplasm] => H+ [cytosol] + Octadecanoate (n-C18:0) [cytosol]

59. Octadecenoate transport via proton symport (OCDCEAt2pp)
   H+ [periplasm] + Octadecenoate (n-C18:1) [periplasm] => H+ [cytosol] + Octadecenoate (n-C18:1) [cytosol]

60. L phenylalanine reversible transport via proton symport (PHEt2r)
   H+ [extracellular space] + L-Phenylalanine [extracellular space] <=> H+ [cytosol] + L-Phenylalanine [cytosol]

61. Phosphate transport via ABC system (PIabc), EC 3.6.3.27
   ATP [cytosol] + H2O [cytosol] + Phosphate [extracellular space] => ADP [cytosol] + H+ [cytosol] + 2 Phosphate [cytosol]
   Genes: WP_045928401.1

62. L-proline transport via ABC system (PROabc)
   ATP [cytosol] + H2O [cytosol] + L-Proline [extracellular space] => ADP [cytosol] + H+ [cytosol] + Phosphate [cytosol] + L-Proline [cytosol]
   Genes: (WP_045927483.1 and WP_045927484.1) or (WP_045927784.1 and WP_045927785.1 and WP_045927786.1 and WP_045928912.1)

63. Raffinose transport in via proton symport (RAFFINt2)
   H+ [extracellular space] + Raffinose [extracellular space] => H+ [cytosol] + Raffinose [cytosol]

64. D-ribose transport via ABC system (RIBabc), EC 3.6.3.17
   ATP [cytosol] + H2O [cytosol] + D-Ribose [extracellular space] => ADP [cytosol] + H+ [cytosol] + Phosphate [cytosol] + D-Ribose [cytosol]

65. Salicin transport via PEP:Pyr PTS (SALCpts)
   Phosphoenolpyruvate [cytosol] + Salicin [extracellular space] => Pyruvate [cytosol] + Salicin 6-phosphate [cytosol]
   Genes: WP_034977366.1 and WP_045927768.1 and WP_045927948.1

66. L serine reversible transport via proton symport (SERt2r)
   H+ [extracellular space] + L-Serine [extracellular space] <=> H+ [cytosol] + L-Serine [cytosol]
   Genes: WP_045927574.1

67. SKMt2
   H+ [extracellular space] + Shikimate [extracellular space] <=> H+ [cytosol] + Shikimate [cytosol]

68. Sulfur diffusion (St)
   Sulfur [extracellular space] <=> Sulfur [cytosol]
   Genes: none (spontaneous)

69. Succinate efflux via proton symport (SUCCt2b)
   H+ [cytosol] + Succinate [cytosol] => H+ [extracellular space] + Succinate [extracellular space]

70. Sucrose transport via PEP:Pyr PTS (SUCpts)
   Phosphoenolpyruvate [cytosol] + Sucrose [extracellular space] => Pyruvate [cytosol] + Sucrose 6-phosphate [cytosol]
   Genes: WP_034977366.1 and WP_045927768.1 and WP_084600355.1

71. Thiamine transport via ABC system (THMabc)
   ATP [cytosol] + H2O [cytosol] + Thiamin [extracellular space] => ADP [cytosol] + H+ [cytosol] + Phosphate [cytosol] + Thiamin [cytosol]

72. Trehalose transport via PEP:Pyr PTS (TREpts), EC 2.7.1.69
   Phosphoenolpyruvate [cytosol] + Trehalose [extracellular space] => Pyruvate [cytosol] + Alpha,alpha'-Trehalose 6-phosphate [cytosol]

73. L tryptophan reversible transport via proton symport (TRPt2r)
   H+ [extracellular space] + L-Tryptophan [extracellular space] <=> H+ [cytosol] + L-Tryptophan [cytosol]

74. Tetradecanoate transport via proton symport (TTDCAt2pp)
   H+ [periplasm] + Tetradecanoate (n-C14:0) [periplasm] => H+ [cytosol] + Tetradecanoate (n-C14:0) [cytosol]

75. L tyrosine reversible transport via proton symport (TYRt2r)
   H+ [extracellular space] + L-Tyrosine [extracellular space] <=> H+ [cytosol] + L-Tyrosine [cytosol]

76. Urate permease (URATEt_1)
   H+ [extracellular space] + Urate [extracellular space] <=> H+ [cytosol] + Urate [cytosol]
   Genes: WP_045928495.1

77. L-valine transport via ABC system (VALabc)
   ATP [cytosol] + H2O [cytosol] + L-Valine [extracellular space] => ADP [cytosol] + H+ [cytosol] + Phosphate [cytosol] + L-Valine [cytosol]
   Genes: WP_034979008.1 and WP_045927446.1 and WP_045927447.1 and WP_045927448.1 and WP_045927449.1

78. L valine reversible transport via proton symport (VALt2r)
   H+ [extracellular space] + L-Valine [extracellular space] <=> H+ [cytosol] + L-Valine [cytosol]
   Genes: WP_045928156.1

79. Xanthine transport in via proton symport (XANt2)
   H+ [extracellular space] + Xanthine [extracellular space] => H+ [cytosol] + Xanthine [cytosol]
   Genes: WP_045928495.1

80. D-xylose transport in via proton symport (XYLt2)
   H+ [extracellular space] + D-Xylose [extracellular space] => H+ [cytosol] + D-Xylose [cytosol]

81. Copper transport via ABC system (Cuabc), EC 3.6.3.4
   ATP [cytosol] + H2O [cytosol] + Cu2+ [extracellular space] => ADP [cytosol] + Cu2+ [cytosol] + H+ [cytosol] + Phosphate [cytosol]

82. Copper export via ATPase (Cut1), EC 3.6.3.4
   ATP [cytosol] + Cu2+ [cytosol] + H2O [cytosol] => ADP [cytosol] + H+ [cytosol] + Phosphate [cytosol] + Cu2+ [extracellular space]
   Genes: WP_045927851.1 or WP_052697130.1

83. Nitrite transport in via proton symport, reversible (NO2t2r)
   H+ [extracellular space] + Nitrite [extracellular space] <=> H+ [cytosol] + Nitrite [cytosol]

84. Nitrite transport out via proton antiport (NO2t3)
   Nitrite [cytosol] + H+ [extracellular space] => H+ [cytosol] + Nitrite [extracellular space]
   Genes: WP_045928637.1

85. Zinc transport out via antiport (ZN2t4)
   Zinc [cytosol] + H+ [extracellular space] + Potassium [extracellular space] => H+ [cytosol] + Potassium [cytosol] + Zinc [extracellular space]
   Genes: WP_045928424.1

86. Zinc transport via ABC system (ZNabc), EC 3.6.3.5
   ATP [cytosol] + H2O [cytosol] + Zinc [extracellular space] => ADP [cytosol] + H+ [cytosol] + Phosphate [cytosol] + Zinc [cytosol]
   Genes: WP_045928489.1 and WP_045928622.1 and WP_045928624.1

Genes: WP_034979008.1, WP_045927446.1, WP_045927447.1, WP_045927448.1, WP_045927449.1, WP_034977366.1, WP_045927768.1, WP_045927948.1, WP_045927700.1, WP_045928841.1, WP_045928424.1, WP_045928871.1, WP_045927689.1, WP_045928827.1, WP_045927483.1, WP_045927484.1, WP_045927784.1, WP_045927785.1, WP_045927786.1, WP_045928912.1, WP_045928444.1, WP_045928445.1, WP_045928446.1, WP_045927851.1, WP_052697130.1, WP_045927574.1, WP_034977189.1, WP_045927705.1, WP_045927706.1, WP_045927707.1, WP_045927480.1, WP_045928120.1, WP_045928628.1, WP_045927571.1, WP_045927936.1, WP_045928512.1, WP_081945388.1, WP_045927930.1, WP_045928482.1, WP_034977173.1, WP_034977176.1, WP_045927702.1, WP_045928316.1, WP_045928476.1, WP_045928477.1, WP_045928478.1, WP_045928479.1, WP_045928619.1, WP_045928620.1, WP_045928162.1, WP_045928156.1, WP_045928744.1, WP_045928745.1, WP_045928746.1, WP_045928133.1, WP_034980067.1, WP_045927467.1, WP_045928169.1, WP_045928171.1, WP_045927560.1, WP_045928637.1, WP_045928401.1, WP_084600355.1, WP_045928495.1, WP_045928489.1, WP_045928622.1, WP_045928624.1